One subsystem of 1017.4 (emmamglass/Bacterial_Pathogens_GENRE_Database), a genome-scale metabolic model of Capnocytophaga gingivalis: 11 reactions and 11 genes.
The model file names no subsystems; reactions are grouped by the subsystem or pathway that their identifiers have in BiGG, VMH, KEGG or MetaCyc, so a group may be only a fragment of its pathway.
The model names genes by KEGG entries, such as pgb:H744_1c1221. These are probably homologs, not this organism's own genes.

- 3 H2O + GTP => Formate + 2,5-Diamino-6-(5'-phosphoribosylamino)-4-pyrimidineone + PPi + 3 H+ in the cytosol. GTP 7,8-8,9-dihydrolase (diphosphate-forming) (EC 3.5.4.25), encoded by pgb:H744_1c1221 or arn:CGK93_10245 or cgh:CGC50_13210.
- H2O + H+ + 2,5-Diamino-6-(5'-phosphoribosylamino)-4-pyrimidineone => 5-Amino-6--5-phosphoribosylaminouracil + NH3 in the cytosol. 2,5-Diamino-6-hydroxy-4-(5-phosphoribosylamino)-pyrimidine 2-aminohydrolase (EC 3.5.4.26), encoded by cgh:CGC50_02175.
- NADP + 5-Amino-6--5-phosphoribitylaminouracil <=> NADPH + H+ + 5-Amino-6--5-phosphoribosylaminouracil in the cytosol. 5-Amino-6-(5-Phosphoribitylamino)Uracil:Nadp+ 1'-Oxidoreductase (EC 1.1.1.193), encoded by cgh:CGC50_02175.
- 5-Amino-6--5-phosphoribitylaminouracil + H2O => 4--1-D-Ribitylamino-5-aminouracil + Phosphate in the cytosol. 5-amino-6-(5-phosphoribitylamino)uracil phosphatase (EC 3.1.3.-, 3.1.3.104), encoded by scv:A4G25_05025 or erm:EYR00_08350.
- 4--1-D-Ribitylamino-5-aminouracil + 3-4-dihydroxy-2-butanone4-phosphate => 2 H2O + Phosphate + H+ + 6-7-Dimethyl-8--1-D-ribityllumazine in the cytosol. 5-amino-6-(D-ribitylamino)uracil butanedionetransferase (EC 2.5.1.78), encoded by cgh:CGC50_04055.
- 2 6-7-Dimethyl-8--1-D-ribityllumazine + H+ => Riboflavin + 4--1-D-Ribitylamino-5-aminouracil in the cytosol. 6,7-Dimethyl-8-(1-D-ribityl)lumazine:6,7-dimethyl-8-(1-D-ribityl) (EC 2.5.1.9), encoded by cgh:CGC50_12670.
- Riboflavin + ATP <=> FMN + ADP in the cytosol. ATP:riboflavin 5'-phosphotransferase (EC 2.7.1.26), encoded by sbr:SY1_23010 or cgh:CGC50_06980.
- ATP + FMN => FAD + PPi in the cytosol. ATP:FMN adenylyltransferase (EC 2.7.7.2), encoded by sbr:SY1_23010 or cgh:CGC50_06980.
- H2O + FMN => Phosphate + H+ + Riboflavin in the cytosol. Fmn Hydrolase (EC 3.1.3.-, 3.1.3.102, 3.1.3.2), encoded by erm:EYR00_08350.
- O2 + FMNH2 => Dimethylbenzimidazole + H2O + D-Erythrose4-phosphate in the cytosol. R09083 (EC 1.13.11.79, 1.14.99.40), encoded by sku:Sulku_0029.
- D-Ribulose5-phosphate => 3-4-dihydroxy-2-butanone4-phosphate + Formate + H+ in the cytosol. 3,4-Dihydroxy-2-butanone 4-phosphate synthase (EC 4.1.99.12), encoded by cgh:CGC50_13210.

Genes: sbr:SY1_23010, cgh:CGC50_06980, pgb:H744_1c1221, arn:CGK93_10245, cgh:CGC50_13210, scv:A4G25_05025, erm:EYR00_08350, cgh:CGC50_12670, sku:Sulku_0029, cgh:CGC50_02175, cgh:CGC50_04055

Subsystem: Riboflavin metabolism